A KEGG organism pathway
Organism: Yersinia enterocolitica subsp. enterocolitica 8081 (serotype 0:8) (Prokaryotes > Bacteria > Enterobacteria > Yersinia)
Genes are placed on KEGG's reference pathway by orthology. The organism may not use every step.

Interactions and regulation (reference wiring, genes placed by orthology)
  UDPMurNAc(oyl-L-Ala-D-gamma-Glu-L-Lys-D-Ala-D-Ala) inhibits ampR.
  ampR represses expression of ampC.
  ompF activates beta-Lactam antibiotics.
  beta-Lactam antibiotics inhibits mrcA, pbpA, ftsI/ftsI2 and the complex of acrB/YE0444 [acrB]/YE3595 [acrB] + acrA/YE0443 [acrA]/YE3596 [acrA] + hasF group (hasF, ibeB, YE3528 [tolC], YE0794 [oprM], YE3241 [oprM]).
  beta-Lactam antibiotics indirectly activates ampG and mppA group (mppA, oppA, oppA2, oppB, oppC, oppD, oppF).
  mppA group indirectly activates ycfO/YE3687 [nagZ].
  ampG indirectly activates ycfO/YE3687 [nagZ].
  ycfO/YE3687 [nagZ] indirectly inhibits ampR.
  meoA activates beta-Lactam antibiotics.
  ampC inhibits beta-Lactam antibiotics.
  blaA inhibits beta-Lactam antibiotics.

Genes
  ompF (YE1563): putative outer membrane porin F protein [K09476]
  meoA (YE1401): outer membrane protein C, porin [K09475]
  ampG (YE3139): Beta-lactamase induction signal transducer AmpG [K08218]
  ycfO (YE1705): beta-hexosaminidase [K01207; EC 3.2.1.52]
  YE3687: glycosyl hydrolase family protein [K01207; EC 3.2.1.52]
  ampR (YE2441): transcriptional activator protein [K17850]
  ampC (YE2440): beta-lactamase [K01467; EC 3.5.2.6]
  mppA (YE2110): putative periplasmic murein peptide-binding protein [K15580]
  oppA (YE2233): periplasmic oligopeptide-binding protein precursor [K15580]
  oppA2 (YE2234): periplasmic oligopeptide-binding protein precursor [K15580]
  oppB (YE2232): oligopeptide transport system permease protein [K15581]
  oppC (YE2231): oligopeptide transport system permease protein [K15582]
  oppD (YE2230): oligopeptide transport ATP-binding protein [K15583]
  oppF (YE2229): oligopeptide transport ATP-binding protein [K10823]
  blaA (YE2019): beta-lactamase precursor [K17836; EC 3.5.2.6]
  YE0443: multidrug efflux protein [K03585]
  acrA (YE3100): multidrug efflux protein [K03585]
  YE3596: putative drug efflux protein [K03585]
  YE0444: multidrug efflux protein [K18138]
  acrB (YE3101): multidrug efflux protein [K18138]
  YE3595: putative integral membrane efflux protein [K18138]
  ibeB (YE0445): probable outer membrane efflux lipoprotein [K18139]
  YE0794: putative outer-membrane efflux lipoprotein [K18139]
  YE3241: probable outer membrane efflux protein [K18139]
  YE3528: putative membrane protein [K12340]
  hasF (YE3665): ABC-transporter outer membrane component [K12340]
  mrcA (YE3979): penicillin-binding protein [K05366; EC 2.4.99.28, 3.4.16.4]
  pbpA (YE3002): penicillin-binding protein 2 [K05515; EC 3.4.16.4]
  ftsI (YE0666): penicillin-binding protein 3 [K03587; EC 3.4.16.4]
  ftsI2 (YE1767): peptidoglycan synthetase [K03587; EC 3.4.16.4]

Name of this pathway: beta-Lactam resistance - Yersinia enterocolitica subsp. enterocolitica 8081 (serotype 0:8)
KEGG pathway yen01501
Class: Human Diseases > Drug resistance: antimicrobial
